One subsystem of AGORA2 Stenotrophomonas maltophilia K279a, a genome-scale metabolic model of Stenotrophomonas maltophilia K279a, version 2.01: 9 reactions and 10 genes.

reaction | equation | compartment | EC | gene rule | PMID
Ferrochelatase, Cytosol | Fe2+ + Protoporphyrin → 2 proton + Protoheme | cytosol | - | SMLT_RS22010 | -
Heme O synthase | Farnesyl diphosphate + Water + Protoheme → Heme O + Diphosphate | cytosol | 2.5.1.- | SMLT_RS02110 | -
glutamate-1-semialdehyde aminotransferase | L-Glutamate 1-semialdehyde ⇌ 5-Amino-4-oxopentanoate | cytosol | 5.4.3.8 | SMLT_RS18455 | -
Porphobilinogen Synthase | 2 5-Amino-4-oxopentanoate → 2 Water + proton + Porphobilinogen | cytosol | 4.2.1.24 | SMLT_RS21300 | -
Hydroxymethylbilane Synthase | Water + 4 Porphobilinogen → Hydroxymethylbilane + 4 Ammonium | cytosol | 2.5.1.61, 4.3.1.8 | SMLT_RS19660 | -
Uroporphyrinogen-Iii Synthase | Hydroxymethylbilane → Water + Uroporphyrinogen III | cytosol | 4.2.1.75 | SMLT_RS00775 or (WP_012481005.1 or SMLT_RS17155) | -
Uroporphyrinogen Decarboxylase (Uroporphyrinogen Iii) | 4 proton + Uroporphyrinogen III → 4 Carbon dioxide + Coproporphyrinogen III | cytosol | 4.1.1.37 | SMLT_RS17245 | -
Coproporphyrinogen Oxidase (O2 Required) | Coproporphyrinogen III + 2 proton + O2 → 2 Carbon dioxide + 2 Water + Protoporphyrinogen IX | cytosol | 1.3.3.3 | SMLT_RS21735 | -
uroporphyrinogen decarboxylase (uroporphyrinogen I) | UroporphyrinogenI + 4 proton → 4 Carbon dioxide + Coproporphyrinogen I | cytosol | 4.1.1.37 | SMLT_RS17245 | -

Genes: SMLT_RS21735, SMLT_RS22010, SMLT_RS18455, SMLT_RS02110, SMLT_RS19660, SMLT_RS21300, SMLT_RS00775, WP_012481005.1, SMLT_RS17155, SMLT_RS17245

Subsystem: Heme synthesis